One subsystem of Lactobacillus kunkeei strain LAfl (Tjmoutinho/Lactobacillus), a genome-scale metabolic model of Apilactobacillus kunkeei: 10 reactions and 8 genes.
The model file names no subsystems; reactions are grouped by the subsystem or pathway that their identifiers have in BiGG, VMH, KEGG or MetaCyc, so a group may be only a fragment of its pathway.

1. CDP-3,6-dideoxy-D-glucose 2-epimerase, EC 5.1.3.10
   CDPparatose <-> CDPtyvelose  (cytosol)
   Genes: 148814_._19_._peg_._979

2. UDP-N-acetylmuramate:NADP+ oxidoreductase, EC 1.1.1.158, 1.3.1.98
   NADP + UDP-MurNAc <-> NADPH + H+ + UDP-N-acetylglucosamine enolpyruvate  (cytosol)
   Genes: 148814_._19_._peg_._411

3. Phosphoenolpyruvate:UDP-N-acetyl-D-glucosamine 1-carboxyvinyl-transferase, EC 2.5.1.7
   UDP-N-acetylglucosamine + Phosphoenolpyruvate <-> Phosphate + UDP-N-acetylglucosamine enolpyruvate  (cytosol)
   Genes: 148814_._19_._peg_._303 or 148814_._19_._peg_._471

4. Acetyl-CoA:D-glucosamine-1-phosphate N-acetyltransferase, EC 2.3.1.157
   Acetyl-CoA + D-Glucosamine1-phosphate -> CoA + H+ + N-Acetyl-D-glucosamine1-phosphate  (cytosol)
   Genes: 148814_._19_._peg_._295 and 148814_._19_._peg_._295

5. UTP:N-acetyl-alpha-D-glucosamine-1-phosphate uridylyltransferase, EC 2.7.7.23
   UTP + N-Acetyl-D-glucosamine1-phosphate <-> PPi + UDP-N-acetylglucosamine  (cytosol)
   Genes: 148814_._19_._peg_._295 and 148814_._19_._peg_._295

6. UDP-N-acetyl-D-glucosamine 2-epimerase, EC 3.2.1.183, 5.1.3.14
   H2O + UDP-N-acetylglucosamine -> UDP + N-Acetyl-D-mannosamine  (cytosol)
   Genes: 148814_._19_._peg_._979

7. UDP-N-acetyl-D-glucosamine 4-epimerase, EC 5.1.3.2, 5.1.3.7
   UDP-N-acetylglucosamine <-> UDP-N-acetyl-D-galactosamine  (cytosol)
   Genes: 148814_._19_._peg_._1202

8. UDP-N-acetyl-D-glucosamine 2-epimerase, EC 5.1.3.14
   UDP-N-acetylglucosamine <-> UDP-N-acetyl-D-mannosamine  (cytosol)
   Genes: 148814_._19_._peg_._979

9. ATP:D-galacturonate 1-phosphotransferase, EC 2.7.1.44
   ATP + D-Galacturonate <-> ADP + H+ + D-Galacturonate 1-phosphate  (cytosol)
   Genes: 148814_._19_._peg_._713

10. D-Glucosamine 1-phosphate 1,6-phosphomutase, EC 5.4.2.10
   D-Glucosamine1-phosphate <-> D-Glucosamine phosphate  (cytosol)
   Genes: 148814_._19_._peg_._416

Subsystem: Amino sugar and nucleotide sugar metabolism